Cardiolipin Biosynthesis CL(14:0/14:0/i-18:0/23:0) (SMP0273682)

Organism: Mus musculus
Category: Metabolite Pathway / Metabolic

Description
Cardiolipin (CL) is an important component of the inner mitochondrial membrane where it constitutes about 20% of the total lipid composition. It is essential for the optimal function of numerous enzymes that are involved in mitochondrial energy metabolism (Wikipedia). Cardiolipin biosynthesis occurs mainly in the mitochondria, but there also exists an alternative synthesis route for CDP-diacylglycerol that takes place in the endoplasmic reticulum. This second route may supplement this pathway. All membrane-localized enzymes are coloured dark green in the image. First, dihydroxyacetone phosphate (or glycerone phosphate) from glycolysis is used by the cytosolic enzyme glycerol-3-phosphate dehydrogenase [NAD(+)] to synthesize sn-glycerol 3-phosphate. Second, the mitochondrial outer membrane enzyme glycerol-3-phosphate acyltransferase esterifies an acyl-group to the sn-1 position of sn-glycerol 3-phosphate to form 1-acyl-sn-glycerol 3-phosphate (lysophosphatidic acid or LPA). Third, the enzyme 1-acyl-sn-glycerol-3-phosphate acyltransferase converts LPA into phosphatidic acid (PA or 1,2-diacyl-sn-glycerol 3-phosphate) by esterifying an acyl-group to the sn-2 position of the glycerol backbone. PA is then transferred to the inner mitochondrial membrane to continue cardiolipin synthesis. Fourth, magnesium-dependent phosphatidate cytidylyltransferase catalyzes the conversion of PA into CDP-diacylglycerol. Fifth, CDP-diacylglycerol--glycerol-3-phosphate 3-phosphatidyltransferase synthesizes phosphatidylglycerophosphate (PGP). Sixth, phosphatidylglycerophosphatase and protein-tyrosine phosphatase dephosphorylates PGP to form phosphatidylglycerol (PG). Last, cardiolipin synthase catalyzes the synthesis of cardiolipin by transferring a phosphatidyl group from a second CDP-diacylglycerol to PG. It requires a divalent metal cation cofactor.

References
PMID 3027100, PMID 3755721, PMID 3015943, PMID 1721057, PMID 16682971, PMID 16141072